A KEGG organism pathway
Organism: Acinetobacter baumannii ACICU (Prokaryotes > Bacteria > other Gammaproteobacteria > Acinetobacter)
Derived from the reference map by orthology, which does not show that the pathway is active here.

Reaction sequence 1:
Step 1: Benzoate => (1R,6S)-1,6-Dihydroxycyclohexa-2,4-diene-1-carboxylate. Benzoate + NADH + H+ + Oxygen <=> (1R,6S)-1,6-Dihydroxycyclohexa-2,4-diene-1-carboxylate + NAD+ (R05621, EC 1.14.12.10). Catalysed by benzoate/toluate 1,2-dioxygenase subunit alpha: ACICU_01192; benzoate/toluate 1,2-dioxygenase subunit beta: ACICU_01191; benzoate/toluate 1,2-dioxygenase reductase component: ACICU_01190.
Step 2: (1R,6S)-1,6-Dihydroxycyclohexa-2,4-diene-1-carboxylate => Catechol. (1R,6S)-1,6-Dihydroxycyclohexa-2,4-diene-1-carboxylate + NAD+ <=> Catechol + NADH + CO2 + H+ (R00813, EC 1.3.1.25). Catalysed by dihydroxycyclohexadiene carboxylate dehydrogenase: ACICU_01189.
Step 3: New starting compound: Toluate => cis-1,2-Dihydroxy-4-methylcyclohexa-3,5-diene-1-carboxylate. Toluate + Oxygen + NADH + H+ <=> cis-1,2-Dihydroxy-4-methylcyclohexa-3,5-diene-1-carboxylate + NAD+ (R05290, EC 1.14.12.-). Catalysed by benzoate/toluate 1,2-dioxygenase subunit alpha: ACICU_01192; benzoate/toluate 1,2-dioxygenase subunit beta: ACICU_01191; benzoate/toluate 1,2-dioxygenase reductase component: ACICU_01190.
Step 4: cis-1,2-Dihydroxy-4-methylcyclohexa-3,5-diene-1-carboxylate => 4-Methylcatechol. cis-1,2-Dihydroxy-4-methylcyclohexa-3,5-diene-1-carboxylate + NAD+ <=> 4-Methylcatechol + CO2 + NADH + H+ (R05292, EC 1.3.1.67). Catalysed by dihydroxycyclohexadiene carboxylate dehydrogenase: ACICU_01189.
Step 5: New starting compound: o-Toluate => 1,2-Dihydroxy-6-methylcyclohexa-3,5-dienecarboxylate. o-Toluate + Oxygen + NADH + H+ <=> 1,2-Dihydroxy-6-methylcyclohexa-3,5-dienecarboxylate + NAD+ (R05428, EC 1.14.12.-). Catalysed by benzoate/toluate 1,2-dioxygenase subunit alpha: ACICU_01192; benzoate/toluate 1,2-dioxygenase subunit beta: ACICU_01191; benzoate/toluate 1,2-dioxygenase reductase component: ACICU_01190.
Step 6: 1,2-Dihydroxy-6-methylcyclohexa-3,5-dienecarboxylate => 2,3-Dihydroxytoluene. 1,2-Dihydroxy-6-methylcyclohexa-3,5-dienecarboxylate + NAD+ <=> 2,3-Dihydroxytoluene + NADH + CO2 + H+ (R05314, EC 1.3.1.68). Catalysed by dihydroxycyclohexadiene carboxylate dehydrogenase: ACICU_01189.
Step 7: New starting compound: m-Methylbenzoate => 1,6-Dihydroxy-5-methylcyclohexa-2,4-dienecarboxylate. m-Methylbenzoate + NADH + Oxygen + H+ <=> 1,6-Dihydroxy-5-methylcyclohexa-2,4-dienecarboxylate + NAD+ (R05665, EC 1.14.12.-). Catalysed by benzoate/toluate 1,2-dioxygenase subunit alpha: ACICU_01192; benzoate/toluate 1,2-dioxygenase subunit beta: ACICU_01191; benzoate/toluate 1,2-dioxygenase reductase component: ACICU_01190.
Step 8: 1,6-Dihydroxy-5-methylcyclohexa-2,4-dienecarboxylate => 2,3-Dihydroxytoluene. 1,6-Dihydroxy-5-methylcyclohexa-2,4-dienecarboxylate + NAD+ <=> 2,3-Dihydroxytoluene + CO2 + NADH + H+ (R05309, EC 1.3.1.-). Catalysed by dihydroxycyclohexadiene carboxylate dehydrogenase: ACICU_01189.

Reaction sequence 2:
Step 1: Catechol => cis,cis-Muconate. Catechol + Oxygen <=> cis,cis-Muconate (R00817, EC 1.13.11.1). Catalysed by catechol 1,2-dioxygenase: ACICU_01958.
Step 2: cis,cis-Muconate <=> (S)-5-Oxo-2,5-dihydrofuran-2-acetate (R06989, EC 5.5.1.1). Catalysed by muconate cycloisomerase: ACICU_01956.
Step 3: (S)-5-Oxo-2,5-dihydrofuran-2-acetate <=> 2-Oxo-2,3-dihydrofuran-5-acetate (R06990, EC 5.3.3.4). Catalysed by muconolactone D-isomerase: ACICU_01957.
Step 4: 2-Oxo-2,3-dihydrofuran-5-acetate => 3-Oxoadipate. 2-Oxo-2,3-dihydrofuran-5-acetate + H2O <=> 3-Oxoadipate (R02991, EC 3.1.1.24). Catalysed by 3-oxoadipate enol-lactonase: ACICU_01962, ACICU_01998.

Further reactions:
  trans-Cinnamate => cis-3-(3-Carboxyethenyl)-3,5-cyclohexadiene-1,2-diol. trans-Cinnamate + Oxygen + NADH + H+ <=> cis-3-(3-Carboxyethenyl)-3,5-cyclohexadiene-1,2-diol + NAD+ (R06783, EC 1.14.12.19). Catalysed by 3-phenylpropionate/trans-cinnamate dioxygenase ferredoxin reductase component: ACICU_00912.
  5-Carboxymethyl-2-hydroxymuconate <=> 5-Carboxy-2-oxohept-3-enedioate (R04379, EC 5.3.3.10). Catalysed by 5-carboxymethyl-2-hydroxymuconate isomerase: ACICU_02293.
  4-Methylcatechol => 3-Methyl-cis,cis-hexadienedioate. 4-Methylcatechol + Oxygen <=> 3-Methyl-cis,cis-hexadienedioate (R05299, EC 1.13.11.1). Catalysed by catechol 1,2-dioxygenase: ACICU_01958.
  3-Methyl-cis,cis-hexadienedioate <=> 3-Methylmuconolactone (R09229, EC 5.5.1.1). Catalysed by muconate cycloisomerase: ACICU_01956.
  Toluate => cis-1,2-Dihydroxy-4-methylcyclohexa-3,5-diene-1-carboxylate. Toluate + Oxygen + NADPH + H+ <=> cis-1,2-Dihydroxy-4-methylcyclohexa-3,5-diene-1-carboxylate + NADP+ (R05291, EC 1.14.12.-). Catalysed by benzoate/toluate 1,2-dioxygenase subunit alpha: ACICU_01192; benzoate/toluate 1,2-dioxygenase subunit beta: ACICU_01191; benzoate/toluate 1,2-dioxygenase reductase component: ACICU_01190.
  cis-1,2-Dihydroxy-4-methylcyclohexa-3,5-diene-1-carboxylate => 4-Methylcatechol. cis-1,2-Dihydroxy-4-methylcyclohexa-3,5-diene-1-carboxylate + NADP+ <=> 4-Methylcatechol + CO2 + NADPH + H+ (R05293, EC 1.3.1.67). Catalysed by dihydroxycyclohexadiene carboxylate dehydrogenase: ACICU_01189.
  3,4-Dihydroxybenzoate => 3-Carboxy-cis,cis-muconate. 3,4-Dihydroxybenzoate + Oxygen <=> 3-Carboxy-cis,cis-muconate (R01631, EC 1.13.11.3). Catalysed by protocatechuate 3,4-dioxygenase, alpha subunit: ACICU_01994; protocatechuate 3,4-dioxygenase, beta subunit: ACICU_01995.
  3-Carboxy-cis,cis-muconate => 2-Carboxy-2,5-dihydro-5-oxofuran-2-acetate. 2-Carboxy-2,5-dihydro-5-oxofuran-2-acetate <=> 3-Carboxy-cis,cis-muconate (R03307, EC 5.5.1.2). Catalysed by 3-carboxy-cis,cis-muconate cycloisomerase: ACICU_01999.
  2-Carboxy-2,5-dihydro-5-oxofuran-2-acetate => 2-Oxo-2,3-dihydrofuran-5-acetate. 2-Carboxy-2,5-dihydro-5-oxofuran-2-acetate <=> 2-Oxo-2,3-dihydrofuran-5-acetate + CO2 (R03470, EC 4.1.1.44). Catalysed by 4-carboxymuconolactone decarboxylase: ACICU_01370, ACICU_01878, ACICU_01996, ACICU_02534.
  4-Hydroxybenzoate => 3,4-Dihydroxybenzoate. 4-Hydroxybenzoate + Oxygen + NADPH + H+ <=> 3,4-Dihydroxybenzoate + NADP+ + H2O (R01298, EC 1.14.13.2). Catalysed by p-hydroxybenzoate 3-monooxygenase: ACICU_01374.
  Benzoate => (1R,6S)-1,6-Dihydroxycyclohexa-2,4-diene-1-carboxylate. Benzoate + NADPH + H+ + Oxygen <=> (1R,6S)-1,6-Dihydroxycyclohexa-2,4-diene-1-carboxylate + NADP+ (R05622, EC 1.14.12.10). Catalysed by benzoate/toluate 1,2-dioxygenase subunit alpha: ACICU_01192; benzoate/toluate 1,2-dioxygenase subunit beta: ACICU_01191; benzoate/toluate 1,2-dioxygenase reductase component: ACICU_01190.
  Phenylpropanoate => cis-3-(Carboxy-ethyl)-3,5-cyclo-hexadiene-1,2-diol. Phenylpropanoate + Oxygen + NADH + H+ <=> cis-3-(Carboxy-ethyl)-3,5-cyclo-hexadiene-1,2-diol + NAD+ (R06782, EC 1.14.12.19). Catalysed by 3-phenylpropionate/trans-cinnamate dioxygenase ferredoxin reductase component: ACICU_00912.
  1-Hydroxymethylnaphthalene => 1-Naphthaldehyde. 1-Hydroxymethylnaphthalene + NAD+ <=> 1-Naphthaldehyde + NADH + H+ (R06917, EC 1.1.1.1). Catalysed by S-(hydroxymethyl)glutathione dehydrogenase / alcohol dehydrogenase: ACICU_01808; alcohol dehydrogenase: ACICU_02295.
  (2-Naphthyl)methanol => 2-Naphthaldehyde. (2-Naphthyl)methanol + NAD+ <=> 2-Naphthaldehyde + NADH + H+ (R06927, EC 1.1.1.1). Catalysed by S-(hydroxymethyl)glutathione dehydrogenase / alcohol dehydrogenase: ACICU_01808; alcohol dehydrogenase: ACICU_02295.
  2-Fluorobenzoate => 6-Fluorocyclohexadiene-cis,cis-1,2-diol-1-carboxylate. 2-Fluorobenzoate + NADH + H+ + Oxygen <=> 6-Fluorocyclohexadiene-cis,cis-1,2-diol-1-carboxylate + NAD+ (R08101, EC 1.14.12.10). Catalysed by benzoate/toluate 1,2-dioxygenase subunit alpha: ACICU_01192; benzoate/toluate 1,2-dioxygenase subunit beta: ACICU_01191; benzoate/toluate 1,2-dioxygenase reductase component: ACICU_01190.
  3-Fluorobenzoate => 5-Fluorocyclohexadiene-cis,cis-1,2-diol-1-carboxylate. 3-Fluorobenzoate + NADH + H+ + Oxygen <=> 5-Fluorocyclohexadiene-cis,cis-1,2-diol-1-carboxylate + NAD+ (R08109, EC 1.14.12.10). Catalysed by benzoate/toluate 1,2-dioxygenase subunit alpha: ACICU_01192; benzoate/toluate 1,2-dioxygenase subunit beta: ACICU_01191; benzoate/toluate 1,2-dioxygenase reductase component: ACICU_01190.
  5-Fluorocyclohexadiene-cis,cis-1,2-diol-1-carboxylate => 4-Fluorocatechol. 5-Fluorocyclohexadiene-cis,cis-1,2-diol-1-carboxylate + NAD+ <=> 4-Fluorocatechol + NADH + CO2 + H+ (R08112, EC 1.3.1.25). Catalysed by dihydroxycyclohexadiene carboxylate dehydrogenase: ACICU_01189.
  4-Fluorobenzoate => 4-Fluorocyclohexadiene-cis,cis-1,2-diol-1-carboxylate. 4-Fluorobenzoate + NADH + H+ + Oxygen <=> 4-Fluorocyclohexadiene-cis,cis-1,2-diol-1-carboxylate + NAD+ (R08110, EC 1.14.12.10). Catalysed by benzoate/toluate 1,2-dioxygenase subunit alpha: ACICU_01192; benzoate/toluate 1,2-dioxygenase subunit beta: ACICU_01191; benzoate/toluate 1,2-dioxygenase reductase component: ACICU_01190.
  4-Fluorocyclohexadiene-cis,cis-1,2-diol-1-carboxylate => 4-Fluorocatechol. 4-Fluorocyclohexadiene-cis,cis-1,2-diol-1-carboxylate + NAD+ <=> 4-Fluorocatechol + NADH + CO2 + H+ (R08113, EC 1.3.1.25). Catalysed by dihydroxycyclohexadiene carboxylate dehydrogenase: ACICU_01189.

This pathway is Degradation of aromatic compounds - Acinetobacter baumannii ACICU.
KEGG pathway abc01220
Class: Pathway map

Modules complete in this genome:
  Benzoate degradation, benzoate => catechol / methylbenzoate => methylcatechol (M00551)
  Catechol ortho-cleavage, catechol => 3-oxoadipate (M00568)
